SRR9220176.asm1 (Gibbons-Lab/2021_microbiome_course_data): Citric Acid Cycle
Organism: an organism or community that the file does not name
16 reactions and 22 genes.
The model file names no subsystems; reactions are grouped by the subsystem or pathway that their identifiers have in BiGG, VMH, KEGG or MetaCyc, so a group may be only a fragment of its pathway.

reaction | equation | compartment | EC | gene rule | PMID
AKGDb: Oxoglutarate dehydrogenase (dihydrolipoamide S-succinyltransferase) | CoA + S Succinyldihydrolipoamide → Dihydrolipoamide + Succinyl-CoA | cytosol | 2.3.1.61 | - | -
FRD | FADH2 + Fumarate → FAD + Succinate | cytosol | 1.3.5.1 | k141_58_96 | -
FRD2: Fumarate reductase | Fumarate + Menaquinol 8 → Menaquinone 8 + Succinate | cytosol | - | k141_197_40 or k141_27_7 or k141_58_96 or (k141_197_40 and k141_58_96) | -
FRD3: Fumarate reductase | 2-Demethylmenaquinol 8 + Fumarate → 2-Demethylmenaquinone 8 + Succinate | cytosol | 1.3.99.1 | k141_197_40 or k141_27_7 or k141_58_96 or (k141_197_40 and k141_58_96) | -
FUM: Fumarase | Fumarate + H2O ⇌ L-Malate | cytosol | 4.2.1.2 | k141_197_39 or k141_68_35 or (k141_197_38 and k141_197_39) | -
MDH: Malate dehydrogenase | L-Malate + NAD+ ⇌ H+ + NADH + Oxaloacetate | cytosol | 1.1.1.299, 1.1.1.37 | k141_197_49 or k141_262_18 | -
CS: Citrate synthase | Acetyl-CoA + H2O + Oxaloacetate → Citrate + CoA + H+ | cytosol | 2.3.3.1, 2.3.3.16, 2.3.3.3 | k141_143_2 or k141_304_19 or k141_368_53 | -
ACONT: Aconitate hydratase | Citrate ⇌ Isocitrate | cytosol | 4.2.1.3 | k141_316_7 or k141_316_8 or k141_316_9 or (k141_316_6 and k141_316_9) | -
ACONTb: Aconitase (half-reaction B, Isocitrate hydro-lyase) | Cis-Aconitate + H2O ⇌ Isocitrate | cytosol | 4.2.1.3 | k141_316_6 or k141_316_7 or k141_316_8 | -
ICDHyr: Isocitrate dehydrogenase (NADP) | Isocitrate + NADP+ ⇌ 2-Oxoglutarate + CO2 + NADPH | cytosol | 1.1.1.42 | k141_175_8 | -
AKGDH: 2-Oxogluterate dehydrogenase | 2-Oxoglutarate + CoA + NAD+ → CO2 + NADH + Succinyl-CoA | cytosol | 1.2.1.52, 1.2.4.2, 1.8.1.4, 2.3.1.61 | k141_301_12 or (k141_129_22 and k141_34_25) | -
KGD2: MNXR84838 | 2-Oxoglutarate + CoA + 2 Oxidized ferredoxin → CO2 + 2 Reduced ferredoxin + H+ + Succinyl-CoA | cytosol | - | - | -
OXGDC: 2 oxoglutarate decarboxylase | 2-Oxoglutarate + H+ → CO2 + Succinic semialdehyde | cytosol | 4.1.1.71 | k141_291_4 | -
ACONTa: Aconitase (half-reaction A, Citrate hydro-lyase) | Citrate ⇌ Cis-Aconitate + H2O | cytosol | 4.2.1.3 | k141_316_6 or k141_316_7 or k141_316_8 | -
CITL: Citrate lyase | Citrate → Acetate + Oxaloacetate | cytosol | 4.1.3.6 | k141_291_38 | -
SUCD1: Succinate dehydrogenase | FADH2 + Fumarate → FAD + Succinate | cytosol | 1.3.5.1 | k141_197_40 or k141_34_25 or k141_58_96 or (k141_58_95 and k141_58_96) | -